fatty acid biosynthesis initiation (type I) in Enterobacter hormaechei
Subsystem of Enterobacter-Hormaechei (paromita98/RECONSTRUCTION-OF-GENOME-SCALE-METABOLIC-MODEL), a genome-scale metabolic model of Enterobacter hormaechei. It holds 35 reactions and 14 genes.

- ATP + H2CO3 + Acetyl-CoA -> Phosphate + H+ + ADP + Malonyl-CoA in the cytosol. Acetyl-CoA:carbon-dioxide ligase (ADP-forming) (EC 6.4.1.2), encoded by (NZ_CP035385_1_3320623_3319721 or NZ_CP035385_1_4386979_4386155) and NZ_CP035385_1_4386146_4385349 and NZ_CP035385_1_834625_835578.
- Malonyl-CoA + ACP -> CoA + Malonyl-acyl-carrierprotein- in the cytosol. Malonyl-CoA:[acyl-carrier-protein] S-malonyltransferase (EC 2.3.1.86), encoded by NZ_CP035385_1_2785004_2783322.
- H+ + Octanoyl-ACP + Malonyl-acyl-carrierprotein- -> CO2 + 3-oxodecanoyl-acp + ACP in the cytosol. Octanoyl-[acyl-carrier protein]:malonyl-[acyl-carrier-protein] C-acyltransferase (decarboxylating) (EC 2.3.1.179, 2.3.1.41), encoded by NZ_CP035385_1_1709717_1710667 or NZ_CP035385_1_1712845_1714083 or NZ_CP035385_1_2785004_2783322 or NZ_CP035385_1_3328157_3326952 or NZ_CP035385_1_4512008_4513222.
- H+ + NADPH + 3-oxodecanoyl-acp -> NADP + (R)-3-Hydroxydecanoyl-[acyl-carrier protein] in the cytosol. (3R)-3-Hydroxydecanoyl-[acyl-carrier-protein]:NADP+ oxidoreductase (EC 1.1.1.100), encoded by NZ_CP035385_1_1711628_1712359 or NZ_CP035385_1_2785004_2783322.
- (R)-3-Hydroxydecanoyl-[acyl-carrier protein] <-> H2O + (2E)-Decenoyl-[acp] in the cytosol. (3R)-3-Hydroxybutanoyl-[acyl-carrier-protein] hydro-lyase (EC 4.2.1.59, 4.2.1.58, 4.2.1.60, 4.2.1.61), encoded by NZ_CP035385_1_1605070_1604555 or NZ_CP035385_1_2785004_2783322 or NZ_CP035385_1_828106_828558.
- H+ + NADH + (2E)-Decenoyl-[acp] -> NAD + Decanoyl-ACP in the cytosol. Decanoyl-[acyl-carrier protein]:malonyl-CoA C-acyltransferase(decarboxylating, oxoacyl- and enoyl-reducing) (EC 1.3.1.9), encoded by NZ_CP035385_1_2596320_2597096 or NZ_CP035385_1_2785004_2783322.
- H+ + Decanoyl-ACP + Malonyl-acyl-carrierprotein- -> CO2 + 3-oxododecanoyl-acp + ACP in the cytosol. Decanoyl-[acyl-carrier protein]:malonyl-[acyl-carrier-protein] C-acyltransferase (decarboxylating) (EC 2.3.1.179, 2.3.1.41), encoded by NZ_CP035385_1_1709717_1710667 or NZ_CP035385_1_1712845_1714083 or NZ_CP035385_1_2785004_2783322 or NZ_CP035385_1_3328157_3326952 or NZ_CP035385_1_4512008_4513222.
- NADP + D-3-Hydroxydodecanoyl-[acp] <-> H+ + NADPH + 3-oxododecanoyl-acp in the cytosol. (3R)-3-Hydroxydodecanoyl-[acyl-carrier-protein]:NADP+ oxidoreductase (EC 1.1.1.100), encoded by NZ_CP035385_1_1711628_1712359 or NZ_CP035385_1_2785004_2783322.
- Acetyl-CoA + ACP <-> CoA + Acetyl-ACP in the cytosol. acetyl-CoA:[acyl-carrier-protein] S-acetyltransferase (EC 2.3.1.180), encoded by NZ_CP035385_1_1199557_1203021.
- H+ + Malonyl-acyl-carrierprotein- + Acetyl-ACP -> CO2 + Acetoacetyl-ACP + ACP in the cytosol. Acyl-[acyl-carrier-protein]:malonyl-[acyl-carrier-protein] C-acyltransferase (decarboxylating) (EC 2.3.1.179, 2.3.1.41), encoded by NZ_CP035385_1_1709717_1710667 or NZ_CP035385_1_1712845_1714083 or NZ_CP035385_1_2785004_2783322 or NZ_CP035385_1_3328157_3326952 or NZ_CP035385_1_4512008_4513222.
- NADP + (R)-3-Hydroxybutanoyl-[acyl-carrier protein] <-> H+ + NADPH + Acetoacetyl-ACP in the cytosol. (3R)-3-Hydroxybutanoyl-[acyl-carrier protein]:NADP+ oxidoreductase (EC 1.1.1.100), encoded by NZ_CP035385_1_1711628_1712359 or NZ_CP035385_1_2785004_2783322.
- H+ + NADPH + (2E)-Decenoyl-[acp] -> NADP + Decanoyl-ACP in the cytosol. Decanoyl-[acyl-carrier protein]:malonyl-CoA C-acyltransferase(decarboxylating, oxoacyl- and enoyl-reducing and thioester-hydrolysing) (EC 2.3.1.86, 2.3.1.85), encoded by NZ_CP035385_1_2596320_2597096 or NZ_CP035385_1_2785004_2783322.
- H+ + Myristoyl-ACP + Malonyl-acyl-carrierprotein- -> CO2 + 3-oxohexadecanoyl-acp + ACP in the cytosol. Tetradecanoyl-[acyl-carrier protein]:malonyl-[acyl-carrier-protein] C-acyltransferase (decarboxylating) (EC 2.3.1.179, 2.3.1.41), encoded by NZ_CP035385_1_1709717_1710667 or NZ_CP035385_1_1712845_1714083 or NZ_CP035385_1_2785004_2783322 or NZ_CP035385_1_3328157_3326952 or NZ_CP035385_1_4512008_4513222.
- NADP + R-3-hydroxypalmitoyl-acyl-carrierprotein- <-> H+ + NADPH + 3-oxohexadecanoyl-acp in the cytosol. (3R)-3-Hydroxypalmitoyl-[acyl-carrier-protein]:NADP+ oxidoreductase (EC 1.1.1.100), encoded by NZ_CP035385_1_1711628_1712359 or NZ_CP035385_1_2785004_2783322.
- H+ + Dodecanoyl-ACP + Malonyl-acyl-carrierprotein- -> CO2 + 3-oxotetradecanoyl-acp + ACP in the cytosol. dodecanoyl-[acyl-carrier-protein]:malonyl-[acyl-carrier-protein] C-acyltransferase (decarboxylating) (EC 2.3.1.179, 2.3.1.41), encoded by NZ_CP035385_1_1709717_1710667 or NZ_CP035385_1_1712845_1714083 or NZ_CP035385_1_2785004_2783322 or NZ_CP035385_1_3328157_3326952 or NZ_CP035385_1_4512008_4513222.
- NADP + HMA <-> H+ + NADPH + 3-oxotetradecanoyl-acp in the cytosol. (3R)-3-Hydroxytetradecanoyl-[acyl-carrier-protein]:NADP+ oxidoreductase (EC 1.1.1.100), encoded by NZ_CP035385_1_1711628_1712359 or NZ_CP035385_1_2785004_2783322.
- H+ + Butyryl-ACP + Malonyl-acyl-carrierprotein- -> CO2 + 3-Oxohexanoyl-[acp] + ACP in the cytosol. butyryl-[acyl-carrier protein]:malonyl-[acyl-carrier-protein] C-acyltransferase (decarboxylating) (EC 2.3.1.179, 2.3.1.41), encoded by NZ_CP035385_1_1709717_1710667 or NZ_CP035385_1_1712845_1714083 or NZ_CP035385_1_2785004_2783322 or NZ_CP035385_1_3328157_3326952 or NZ_CP035385_1_4512008_4513222.
- NADP + D-3-Hydroxyhexanoyl-[acp] <-> H+ + NADPH + 3-Oxohexanoyl-[acp] in the cytosol. (3R)-3-Hydroxyhexanoyl-[acyl-carrier-protein]:NADP+ oxidoreductase (EC 1.1.1.100), encoded by NZ_CP035385_1_1711628_1712359 or NZ_CP035385_1_2785004_2783322.
- H+ + Hexanoyl-ACP + Malonyl-acyl-carrierprotein- -> CO2 + 3-oxooctanoyl-acp + ACP in the cytosol. hexanoyl-[acyl-carrier protein]:malonyl-[acyl-carrier-protein] C-acyltransferase (decarboxylating) (EC 2.3.1.179, 2.3.1.41), encoded by NZ_CP035385_1_1709717_1710667 or NZ_CP035385_1_1712845_1714083 or NZ_CP035385_1_2785004_2783322 or NZ_CP035385_1_3328157_3326952 or NZ_CP035385_1_4512008_4513222.
- NADP + (R)-3-Hydroxyoctanoyl-[acyl-carrier protein] <-> H+ + NADPH + 3-oxooctanoyl-acp in the cytosol. (3R)-3-Hydroxyoctanoyl-[acyl-carrier-protein]:NADP+ oxidoreductase (EC 1.1.1.100), encoded by NZ_CP035385_1_1711628_1712359 or NZ_CP035385_1_2785004_2783322.
- H+ + NADH + But-2-enoyl-[acyl-carrier protein] -> NAD + Butyryl-ACP in the cytosol. Butyryl-[acyl-carrier protein]:malonyl-CoA C-acyltransferase(decarboxylating, oxoacyl- and enoyl-reducing) (EC 1.3.1.9), encoded by NZ_CP035385_1_2596320_2597096 or NZ_CP035385_1_2785004_2783322.
- H+ + NADH + (2E)-Dodecenoyl-[acp] -> NAD + Dodecanoyl-ACP in the cytosol. Dodecanoyl-[acyl-carrier protein]:malonyl-CoA C-acyltransferase(decarboxylating, oxoacyl- and enoyl-reducing) (EC 1.3.1.9), encoded by NZ_CP035385_1_2596320_2597096 or NZ_CP035385_1_2785004_2783322.
- D-3-Hydroxyhexanoyl-[acp] <-> H2O + (2E)-Hexenoyl-[acp] in the cytosol. (3R)-3-Hydroxybutanoyl-[acyl-carrier-protein] hydro-lyase (EC 4.2.1.59, 4.2.1.58, 4.2.1.60, 4.2.1.61), encoded by NZ_CP035385_1_1605070_1604555 or NZ_CP035385_1_2785004_2783322 or NZ_CP035385_1_828106_828558.
- H+ + NADH + (2E)-Hexenoyl-[acp] -> NAD + Hexanoyl-ACP in the cytosol. Hexanoyl-[acyl-carrier protein]:malonyl-CoA C-acyltransferase(decarboxylating, oxoacyl- and enoyl-reducing) (EC 1.3.1.9), encoded by NZ_CP035385_1_2596320_2597096 or NZ_CP035385_1_2785004_2783322.
- H+ + NADPH + (2E)-Hexenoyl-[acp] -> NADP + Hexanoyl-ACP in the cytosol. Hexanoyl-[acyl-carrier protein]:oxoacyl- and enoyl-reducing and thioester-hydrolysing) (EC 2.3.1.86, 2.3.1.85), encoded by NZ_CP035385_1_2596320_2597096 or NZ_CP035385_1_2785004_2783322.
- R-3-hydroxypalmitoyl-acyl-carrierprotein- <-> H2O + (2E)-Hexadecenoyl-[acp] in the cytosol. (3R)-3-Hydroxypalmitoyl-[acyl-carrier-protein] hydro-lyase (EC 4.2.1.59, 4.2.1.58, 4.2.1.60, 4.2.1.61), encoded by NZ_CP035385_1_1605070_1604555 or NZ_CP035385_1_2785004_2783322 or NZ_CP035385_1_828106_828558.
- H+ + NADH + (2E)-Hexadecenoyl-[acp] -> NAD + hexadecanoyl-acp in the cytosol. Hexadecanoyl-[acyl-carrier protein]:malonyl-CoA C-acyltransferase(decarboxylating, oxoacyl- and enoyl-reducing) (EC 1.3.1.9), encoded by NZ_CP035385_1_2596320_2597096 or NZ_CP035385_1_2785004_2783322.
- H+ + NADPH + (2E)-Hexadecenoyl-[acp] -> NADP + hexadecanoyl-acp in the cytosol. Hexadecanoyl-[acyl-carrier protein:malonyl-CoA C-acyltransferase(decarboxylating, oxoacyl- and enoyl-reducing and thioester-hydrolysing) (EC 2.3.1.86, 2.3.1.85), encoded by NZ_CP035385_1_2596320_2597096 or NZ_CP035385_1_2785004_2783322.
- (R)-3-Hydroxyoctanoyl-[acyl-carrier protein] -> H2O + (2E)-Octenoyl-[acp] in the cytosol. (3R)-3-Hydroxybutanoyl-[acyl-carrier-protein] hydro-lyase (EC 4.2.1.59, 4.2.1.58, 4.2.1.60, 4.2.1.61), encoded by NZ_CP035385_1_1605070_1604555 or NZ_CP035385_1_2785004_2783322 or NZ_CP035385_1_828106_828558.
- H+ + NADH + (2E)-Octenoyl-[acp] -> NAD + Octanoyl-ACP in the cytosol. Octanoyl-[acyl-carrier protein]:malonyl-CoA C-acyltransferase(decarboxylating, oxoacyl- and enoyl-reducing) (EC 1.3.1.9), encoded by NZ_CP035385_1_2596320_2597096 or NZ_CP035385_1_2785004_2783322.
- H+ + NADPH + (2E)-Octenoyl-[acp] -> NADP + Octanoyl-ACP in the cytosol. Octanoyl-[acyl-carrier protein]:malonyl-CoA C-acyltransferase(decarboxylating, oxoacyl- and enoyl-reducing and thioester-hydrolysing) (EC 2.3.1.86, 2.3.1.85), encoded by NZ_CP035385_1_2596320_2597096 or NZ_CP035385_1_2785004_2783322.
- HMA <-> H2O + (2E)-Tetradecenoyl-[acp] in the cytosol. (3R)-3-Hydroxypalmitoyl-[acyl-carrier-protein] hydro-lyase (EC 4.2.1.59, 4.2.1.58, 4.2.1.60, 4.2.1.61), encoded by NZ_CP035385_1_1605070_1604555 or NZ_CP035385_1_2785004_2783322 or NZ_CP035385_1_828106_828558.
- H+ + NADH + (2E)-Tetradecenoyl-[acp] -> NAD + Myristoyl-ACP in the cytosol. Tetradecanoyl-[acyl-carrier protein]:malonyl-CoA C-acyltransferase(decarboxylating, oxoacyl- and enoyl-reducing) (EC 1.3.1.9), encoded by NZ_CP035385_1_2596320_2597096 or NZ_CP035385_1_2785004_2783322.
- H+ + NADPH + (2E)-Tetradecenoyl-[acp] -> NADP + Myristoyl-ACP in the cytosol. Tetradecanoyl-[acyl-carrier protein]:malonyl-CoA C-acyltransferase(decarboxylating, oxoacyl- and enoyl-reducing and thioester-hydrolysing) (EC 2.3.1.86, 2.3.1.85), encoded by NZ_CP035385_1_2596320_2597096 or NZ_CP035385_1_2785004_2783322.
- H+ + NADPH + (2E)-Dodecenoyl-[acp] -> NADP + Dodecanoyl-ACP in the cytosol. Dodecanoyl-[acyl-carrier protein]: malonyl-CoA C-acyltransferase(decarboxylating, oxoacyl- and enoyl-reducing and thioester-hydrolysing) (EC 2.3.1.86, 2.3.1.85), encoded by NZ_CP035385_1_2596320_2597096 or NZ_CP035385_1_2785004_2783322.

Genes: NZ_CP035385_1_3320623_3319721, NZ_CP035385_1_4386979_4386155, NZ_CP035385_1_4386146_4385349, NZ_CP035385_1_834625_835578, NZ_CP035385_1_2596320_2597096, NZ_CP035385_1_2785004_2783322, NZ_CP035385_1_1605070_1604555, NZ_CP035385_1_828106_828558, NZ_CP035385_1_1711628_1712359, NZ_CP035385_1_1709717_1710667, NZ_CP035385_1_1712845_1714083, NZ_CP035385_1_3328157_3326952, NZ_CP035385_1_4512008_4513222, NZ_CP035385_1_1199557_1203021